# Butanoate metabolism - Helicobacter pylori Puno135
KEGG pathway heu00650
Organism: Helicobacter pylori Puno135 (Prokaryotes > Bacteria > Campylobacterota > Helicobacter)
The steps and any description are KEGG's general ones. This genome's genes are matched to them by orthology.
Class: Metabolism > Carbohydrate metabolism

[Reactions]
Acetyl-CoA <=> Acetoacetyl-CoA. 2 Acetyl-CoA <=> CoA + Acetoacetyl-CoA (R00238, EC 2.3.1.9). Catalysed by acetyl-CoA C-acetyltransferase: HPPN135_03400.
Acetoacetate <=> Acetoacetyl-CoA. Succinyl-CoA + Acetoacetate <=> Succinate + Acetoacetyl-CoA (R00410, EC 2.8.3.5). Catalysed by 3-oxoacid CoA-transferase subunit A: HPPN135_03405; 3-oxoacid CoA-transferase subunit B: HPPN135_03410.
Succinate <=> Fumarate. Quinone + Succinate <=> Hydroquinone + Fumarate (R02164, EC 1.3.5.1). Catalysed by succinate dehydrogenase flavoprotein subunit: HPPN135_00970; succinate dehydrogenase iron-sulfur subunit: frdB (HPPN135_00965); succinate dehydrogenase subunit C: HPPN135_00975.
Pyruvate => Acetyl-CoA. 2 Reduced ferredoxin + Acetyl-CoA + CO2 + 2 H+ <=> 2 Oxidized ferredoxin + Pyruvate + CoA (R01196, EC 1.2.7.1, 1.2.7.11). Catalysed by pyruvate ferredoxin oxidoreductase alpha subunit: porA (HPPN135_05675); pyruvate ferredoxin oxidoreductase beta subunit: HPPN135_05680; pyruvate ferredoxin oxidoreductase delta subunit: porD (HPPN135_05670); pyruvate ferredoxin oxidoreductase gamma subunit: HPPN135_05665; 2-oxoglutarate/2-oxoacid ferredoxin oxidoreductase subunit alpha: oorA (HPPN135_02910); 2-oxoglutarate/2-oxoacid ferredoxin oxidoreductase subunit beta: oorB (HPPN135_02915).
